Microbial metabolism in diverse environments - Faecalibacterium prausnitzii SL3/3
KEGG pathway fpa01120
Organism: Faecalibacterium prausnitzii SL3/3 (Prokaryotes > Bacteria > Clostridia > Faecalibacterium)
Derived from the reference map by orthology, which does not show that the pathway is active here.
Class: Pathway map

Galacturonate degradation, bacteria, galacturonate => pyruvate + glyceraldehyde-3P (module M00631, complete in this genome):
1. D-Galacturonate <=> D-Tagaturonate (R01983, EC 5.3.1.12). Catalysed by glucuronate isomerase: FPR_15620.
2. D-Tagaturonate <=> D-Altronate. D-Altronate + NAD+ <=> D-Tagaturonate + NADH + H+ (R02555, EC 1.1.1.58). Catalysed by tagaturonate reductase: FPR_15630.
3. D-Altronate <=> 2-Dehydro-3-deoxy-D-gluconate. D-Altronate <=> 2-Dehydro-3-deoxy-D-gluconate + H2O (R01540, EC 4.2.1.7). Catalysed by altronate hydrolase: FPR_15640.
4. 2-Dehydro-3-deoxy-D-gluconate <=> 2-Dehydro-3-deoxy-6-phospho-D-gluconate. ATP + 2-Dehydro-3-deoxy-D-gluconate <=> ADP + 2-Dehydro-3-deoxy-6-phospho-D-gluconate (R01541, EC 2.7.1.45). Catalysed by 2-dehydro-3-deoxygluconokinase: FPR_14550, FPR_31660.
5. 2-Dehydro-3-deoxy-6-phospho-D-gluconate <=> Pyruvate + D-Glyceraldehyde 3-phosphate. 2-Dehydro-3-deoxy-6-phospho-D-gluconate <=> D-Glyceraldehyde 3-phosphate + Pyruvate (R05605, EC 4.1.2.14). Catalysed by 2-dehydro-3-deoxyphosphogluconate aldolase / (4S)-4-hydroxy-2-oxoglutarate aldolase: FPR_14560.

Phosphate acetyltransferase-acetate kinase pathway, acetyl-CoA => acetate (module M00579, complete in this genome):
1. Acetyl-CoA <=> Acetyl phosphate. Acetyl-CoA + Orthophosphate <=> CoA + Acetyl phosphate (R00230, EC 2.3.1.8). Catalysed by phosphate acetyltransferase: FPR_28080.
2. Acetyl phosphate <=> Acetate. ATP + Acetate <=> ADP + Acetyl phosphate (R00315, EC 2.7.2.1). Catalysed by acetate kinase: FPR_13740.

Reductive pentose phosphate cycle (Calvin cycle) (module M00165, partly present):
1. CO2 + D-Ribulose 1,5-bisphosphate <=> 3-Phospho-D-glycerate. Reaction R00024. No gene is listed for this step.
2. 3-Phospho-D-glycerate <=> 3-Phospho-D-glyceroyl phosphate. ATP + 3-Phospho-D-glycerate <=> ADP + 3-Phospho-D-glyceroyl phosphate (R01512, EC 2.7.2.3). Catalysed by phosphoglycerate kinase: FPR_25860.
3. 3-Phospho-D-glyceroyl phosphate <=> D-Glyceraldehyde 3-phosphate. D-Glyceraldehyde 3-phosphate + Orthophosphate + NAD+ <=> 3-Phospho-D-glyceroyl phosphate + NADH + H+ (R01061, EC 1.2.1.12). Catalysed by glyceraldehyde 3-phosphate dehydrogenase (phosphorylating): FPR_26170.
4. D-Glyceraldehyde 3-phosphate <=> Glycerone phosphate (R01015, EC 5.3.1.1). Catalysed by triosephosphate isomerase (TIM): FPR_25870.
5. D-Glyceraldehyde 3-phosphate + Glycerone phosphate <=> D-Fructose 1,6-bisphosphate. D-Fructose 1,6-bisphosphate <=> Glycerone phosphate + D-Glyceraldehyde 3-phosphate (R01068, EC 4.1.2.13). Catalysed by fructose-bisphosphate aldolase, class II: FPR_05820.
6. D-Fructose 1,6-bisphosphate <=> D-Fructose 6-phosphate. D-Fructose 1,6-bisphosphate + H2O <=> D-Fructose 6-phosphate + Orthophosphate (R00762, EC 3.1.3.11). Catalysed by fructose-1,6-bisphosphatase III: FPR_31640.
7. D-Fructose 6-phosphate + D-Glyceraldehyde 3-phosphate <=> D-Erythrose 4-phosphate + D-Xylulose 5-phosphate (R01067, EC 2.2.1.1). Catalysed by transketolase: FPR_10190, FPR_10200.
8. D-Erythrose 4-phosphate + Glycerone phosphate <=> Sedoheptulose 1,7-bisphosphate. Sedoheptulose 1,7-bisphosphate <=> Glycerone phosphate + D-Erythrose 4-phosphate (R01829, EC 4.1.2.13). Catalysed by fructose-bisphosphate aldolase, class II: FPR_05820.
9. From the product of step 7: D-Erythrose 4-phosphate + D-Fructose 6-phosphate <=> Sedoheptulose 7-phosphate + D-Glyceraldehyde 3-phosphate. Reaction R08575. No gene is listed for this step.
10. From the product of step 8: Sedoheptulose 1,7-bisphosphate <=> Sedoheptulose 7-phosphate. Reaction R01845. No gene is listed for this step.
11. Sedoheptulose 7-phosphate + D-Glyceraldehyde 3-phosphate <=> D-Ribose 5-phosphate + D-Xylulose 5-phosphate (R01641, EC 2.2.1.1). Catalysed by transketolase: FPR_10190, FPR_10200.
12. D-Ribose 5-phosphate <=> D-Ribulose 5-phosphate (R01056, EC 5.3.1.6). Catalysed by ribose 5-phosphate isomerase B: FPR_06030.
13. From the product of step 11: D-Xylulose 5-phosphate <=> D-Ribulose 5-phosphate. D-Ribulose 5-phosphate <=> D-Xylulose 5-phosphate (R01529, EC 5.1.3.1). Catalysed by ribulose-phosphate 3-epimerase: FPR_17740.
14. D-Ribulose 5-phosphate <=> D-Ribulose 1,5-bisphosphate. Reaction R01523. No gene is listed for this step.

Pentose phosphate pathway (Pentose phosphate cycle) (module M00004, partly present):
1. beta-D-Glucose 6-phosphate <=> D-Glucono-1,5-lactone 6-phosphate. Reaction R02736 or R10907. No gene is listed for this step.
2. D-Glucono-1,5-lactone 6-phosphate <=> 6-Phospho-D-gluconate. Reaction R02035. No gene is listed for this step.
3. 6-Phospho-D-gluconate <=> D-Ribulose 5-phosphate. Reaction R01528 or R10221. No gene is listed for this step.
4. D-Ribulose 5-phosphate <=> D-Xylulose 5-phosphate. Reaction R01529 (FPR_17740), as in step 13 of module M00165.
5. From the product of step 3: D-Ribulose 5-phosphate <=> D-Ribose 5-phosphate. Reaction R01056 (FPR_06030), as in step 12 of module M00165.
6. D-Ribose 5-phosphate + D-Xylulose 5-phosphate <=> Sedoheptulose 7-phosphate + D-Glyceraldehyde 3-phosphate. Reaction R01641 (FPR_10190, FPR_10200), as in step 11 of module M00165.
7. Sedoheptulose 7-phosphate + D-Glyceraldehyde 3-phosphate <=> D-Erythrose 4-phosphate + D-Fructose 6-phosphate. Reaction R08575. No gene is listed for this step.
8. D-Erythrose 4-phosphate + D-Xylulose 5-phosphate <=> D-Fructose 6-phosphate + D-Glyceraldehyde 3-phosphate. Reaction R01067 (FPR_10190, FPR_10200), as in step 7 of module M00165.
9. D-Fructose 6-phosphate <=> alpha-D-Glucose 6-phosphate. alpha-D-Glucose 6-phosphate <=> D-Fructose 6-phosphate (R13199, EC 5.3.1.9). Catalysed by glucose-6-phosphate isomerase: FPR_06520.
10. alpha-D-Glucose 6-phosphate <=> beta-D-Glucose 6-phosphate (R02739, EC 5.3.1.9). Catalysed by glucose-6-phosphate isomerase: FPR_06520.

Further reactions:
  Acetyl-CoA <=> Malonyl-CoA. ATP + Acetyl-CoA + HCO3- <=> ADP + Orthophosphate + Malonyl-CoA (R00742, EC 6.4.1.2). Catalysed by acetyl-CoA carboxylase carboxyl transferase subunit alpha: FPR_14840; acetyl-CoA carboxylase carboxyl transferase subunit beta: FPR_14830.
  Succinate <=> Fumarate. Quinone + Succinate <=> Hydroquinone + Fumarate (R02164, EC 1.3.5.1). Catalysed by succinate dehydrogenase flavoprotein subunit: FPR_03130; succinate dehydrogenase iron-sulfur subunit: FPR_03120.
  Fumarate <=> (S)-Malate. (S)-Malate <=> Fumarate + H2O (R01082, EC 4.2.1.2). Catalysed by fumarate hydratase subunit alpha: FPR_11890; fumarate hydratase subunit beta: FPR_11900.
  Acetoacetyl-CoA <=> Acetyl-CoA. 2 Acetyl-CoA <=> CoA + Acetoacetyl-CoA (R00238, EC 2.3.1.9). Catalysed by acetyl-CoA C-acetyltransferase: FPR_29580.
  Acetyl-CoA <=> Pyruvate. 2 Reduced ferredoxin + Acetyl-CoA + CO2 + 2 H+ <=> 2 Oxidized ferredoxin + Pyruvate + CoA (R01196, EC 1.2.7.1). Catalysed by pyruvate-ferredoxin/flavodoxin oxidoreductase: FPR_09230.
  Acetyl-CoA <=> Pyruvate. Pyruvate + CoA + Oxidized flavodoxin <=> Acetyl-CoA + CO2 + Reduced flavodoxin (R10866, EC 1.2.8.1). Catalysed by pyruvate-ferredoxin/flavodoxin oxidoreductase: FPR_09230.
  Pyruvate <=> Phosphoenolpyruvate. ATP + Pyruvate + Orthophosphate <=> AMP + Phosphoenolpyruvate + Diphosphate (R00206, EC 2.7.9.1). Catalysed by pyruvate, orthophosphate dikinase: FPR_15080.
  2-Oxoglutarate <=> Isocitrate. Isocitrate + NADP+ <=> 2-Oxoglutarate + CO2 + NADPH + H+ (R00267, EC 1.1.1.42). Catalysed by isocitrate dehydrogenase: FPR_00980.
  Oxaloacetate + Acetyl-CoA <=> Citrate. Citrate + CoA <=> Acetyl-CoA + H2O + Oxaloacetate (R00351, EC 2.3.3.5). Catalysed by 2-methylcitrate synthase: FPR_01920, FPR_26140.
  Isocitrate <=> Oxalosuccinate. Isocitrate + NADP+ <=> Oxalosuccinate + NADPH + H+ (R01899, EC 1.1.1.42). Catalysed by isocitrate dehydrogenase: FPR_00980.
  Oxalosuccinate <=> 2-Oxoglutarate. Oxalosuccinate <=> 2-Oxoglutarate + CO2 (R00268, EC 1.1.1.42). Catalysed by isocitrate dehydrogenase: FPR_00980.
  2-Oxoglutarate <=> L-Glutamate. L-Glutamate + NADP+ + H2O <=> 2-Oxoglutarate + Ammonia + NADPH + H+ (R00248, EC 1.4.1.13, 1.4.1.4). Catalysed by glutamate dehydrogenase (NADP+): FPR_21390; glutamate synthase (NADPH) large chain: FPR_21360; glutamate synthase (NADPH) small chain: FPR_13720, FPR_21350, FPR_24470.
  Glycine <=> L-Serine. 5,10-Methylenetetrahydrofolate + Glycine + H2O <=> Tetrahydrofolate + L-Serine (R00945, EC 2.1.2.1). Catalysed by glycine hydroxymethyltransferase: FPR_28030.
  Hydroxypyruvate <=> D-Glycerate. D-Glycerate + NAD+ <=> Hydroxypyruvate + NADH + H+ (R01388, EC 1.1.1.29). Catalysed by glycerate dehydrogenase: FPR_20200.
  D-Glycerate <=> 2-Phospho-D-glycerate. D-Glycerate + ATP <=> 2-Phospho-D-glycerate + ADP (R08572, EC 2.7.1.165). Catalysed by glycerate 2-kinase: FPR_20120.
  2-Phospho-D-glycerate <=> Phosphoenolpyruvate. 2-Phospho-D-glycerate <=> Phosphoenolpyruvate + H2O (R00658, EC 4.2.1.11). Catalysed by enolase 1/2/3: FPR_12680.
  (3S)-3-Hydroxyadipyl-CoA <=> 3-Oxoadipyl-CoA. (3S)-3-Hydroxyadipyl-CoA + NAD+ <=> 3-Oxoadipyl-CoA + NADH + H+ (R06941, EC 1.1.1.157). Catalysed by 3-hydroxybutyryl-CoA dehydrogenase: FPR_29600.
  Formate + Tetrahydrofolate <=> 10-Formyltetrahydrofolate. Tetrahydrofolate + Formate + ATP <=> ADP + Orthophosphate + 10-Formyltetrahydrofolate (R00943, EC 6.3.4.3). Catalysed by formate--tetrahydrofolate ligase: FPR_03960.
  10-Formyltetrahydrofolate <=> 5,10-Methenyltetrahydrofolate. 5,10-Methenyltetrahydrofolate + H2O <=> 10-Formyltetrahydrofolate + H+ (R01655, EC 3.5.4.9). Catalysed by methylenetetrahydrofolate dehydrogenase (NADP+) / methenyltetrahydrofolate cyclohydrolase: FPR_23680, FPR_28000.
  5,10-Methenyltetrahydrofolate <=> 5,10-Methylenetetrahydrofolate. 5,10-Methylenetetrahydrofolate + NADP+ <=> 5,10-Methenyltetrahydrofolate + NADPH (R01220, EC 1.5.1.5). Catalysed by methylenetetrahydrofolate dehydrogenase (NADP+) / methenyltetrahydrofolate cyclohydrolase: FPR_23680, FPR_28000.
  5,10-Methylenetetrahydrofolate <=> 5-Methyltetrahydrofolate. 5-Methyltetrahydrofolate + NAD+ <=> 5,10-Methylenetetrahydrofolate + NADH + H+ (R07168, EC 1.5.1.54). Catalysed by methionine synthase / methylenetetrahydrofolate reductase (NADH): FPR_04840.
  D-Glyceraldehyde <=> D-Glycerate. D-Glyceraldehyde + H2O + Oxidized ferredoxin <=> D-Glycerate + H+ + Reduced ferredoxin (R08571, EC 1.2.7.5). Catalysed by aldehyde:ferredoxin oxidoreductase: FPR_05370.
  L-Aspartate <=> 4-Phospho-L-aspartate. ATP + L-Aspartate <=> ADP + 4-Phospho-L-aspartate (R00480, EC 2.7.2.4). Catalysed by aspartate kinase: FPR_21080.
  4-Phospho-L-aspartate <=> L-Aspartate 4-semialdehyde. L-Aspartate 4-semialdehyde + Orthophosphate + NADP+ <=> 4-Phospho-L-aspartate + NADPH + H+ (R02291, EC 1.2.1.11). Catalysed by aspartate-semialdehyde dehydrogenase: FPR_30550.
  D-Fructose 6-phosphate <=> D-Fructose 1,6-bisphosphate. ATP + D-Fructose 6-phosphate <=> ADP + D-Fructose 1,6-bisphosphate (R00756, EC 2.7.1.11). Catalysed by 6-phosphofructokinase 1: FPR_31070; ATP-dependent phosphofructokinase / diphosphate-dependent phosphofructokinase: FPR_05540, FPR_20390, FPR_20400.
  Oxaloacetate <=> Phosphoenolpyruvate. ATP + Oxaloacetate <=> ADP + Phosphoenolpyruvate + CO2 (R00341, EC 4.1.1.49). Catalysed by phosphoenolpyruvate carboxykinase (ATP): FPR_10380.
  Ethylene glycol <=> Glycolaldehyde. Ethylene glycol + NAD+ <=> Glycolaldehyde + NADH + H+ (R01781, EC 1.1.1.77). Catalysed by lactaldehyde reductase: FPR_25610.
  Glycolate <=> Glyoxylate. Glycolate + NAD+ <=> Glyoxylate + NADH + H+ (R00717, EC 1.1.1.29). Catalysed by glycerate dehydrogenase: FPR_20200.
  Pyruvate <=> Phosphoenolpyruvate. ATP + Pyruvate <=> ADP + Phosphoenolpyruvate (R00200, EC 2.7.1.40). Catalysed by pyruvate kinase: FPR_21740, FPR_25720.
  Pyruvate <=> Acetyl-CoA. Acetyl-CoA + Formate <=> CoA + Pyruvate (R00212, EC 2.3.1.54). Catalysed by formate C-acetyltransferase: FPR_12470.
  (S)-3-Hydroxybutanoyl-CoA <=> Acetoacetyl-CoA. (S)-3-Hydroxybutanoyl-CoA + NADP+ <=> Acetoacetyl-CoA + NADPH + H+ (R01976, EC 1.1.1.157). Catalysed by 3-hydroxybutyryl-CoA dehydrogenase: FPR_29600.
  L-Glutamate <=> L-Glutamine. 2 L-Glutamate + NADP+ <=> L-Glutamine + 2-Oxoglutarate + NADPH + H+ (R00114, EC 1.4.1.13). Catalysed by glutamate synthase (NADPH) large chain: FPR_21360; glutamate synthase (NADPH) small chain: FPR_13720, FPR_21350, FPR_24470.
  L-Glutamate <=> L-Glutamyl-tRNA(Glu). tRNA(Glu) + L-Glutamate + ATP <=> L-Glutamyl-tRNA(Glu) + Diphosphate + AMP (R05578, EC 6.1.1.17). Catalysed by glutamyl-tRNA synthetase: FPR_08850.
  3-Phospho-D-glycerate <=> 3-Phosphonooxypyruvate. 3-Phospho-D-glycerate + NAD+ <=> 3-Phosphonooxypyruvate + NADH + H+ (R01513, EC 1.1.1.95). Catalysed by D-3-phosphoglycerate dehydrogenase / 2-oxoglutarate reductase: FPR_01890.
  Glycerone phosphate <=> Methylglyoxal. Glycerone phosphate <=> Methylglyoxal + Orthophosphate (R01016, EC 4.2.3.3). Catalysed by methylglyoxal synthase: FPR_21570, FPR_29470.
  D-Fructose 6-phosphate <=> D-Fructose 1,6-bisphosphate. Diphosphate + D-Fructose 6-phosphate <=> Orthophosphate + D-Fructose 1,6-bisphosphate (R00764, EC 2.7.1.90). Catalysed by ATP-dependent phosphofructokinase / diphosphate-dependent phosphofructokinase: FPR_05540, FPR_20390, FPR_20400.
  D-Ribose 5-phosphate <=> 5-Phospho-alpha-D-ribose 1-diphosphate. ATP + D-Ribose 5-phosphate <=> AMP + 5-Phospho-alpha-D-ribose 1-diphosphate (R01049, EC 2.7.6.1). Catalysed by ribose-phosphate pyrophosphokinase: FPR_02180.
  Glutaconyl-1-CoA <=> Crotonoyl-CoA. Glutaconyl-1-CoA <=> Crotonoyl-CoA + CO2 (R03028, EC 1.3.8.6, 7.2.4.5). Catalysed by carboxybiotin decarboxylase: FPR_24540, FPR_25700; glutaconyl-CoA/methylmalonyl-CoA decarboxylase subunit gamma: FPR_30110; glutaconyl-CoA/methylmalonyl-CoA decarboxylase subunit delta: FPR_24530.
  L-Serine <=> O-Acetyl-L-serine. L-Serine + Acetyl-CoA <=> O-Acetyl-L-serine + CoA (R00586, EC 2.3.1.30). Catalysed by serine O-acetyltransferase: FPR_02580, FPR_16740.
  Hydrogen sulfide + O-Acetyl-L-serine <=> Acetate + L-Cysteine. O-Acetyl-L-serine + Hydrogen sulfide <=> L-Cysteine + Acetate (R00897, EC 2.5.1.47). Catalysed by cysteine synthase: FPR_12050.
  L-Serine <=> 5,10-Methylenetetrahydromethanopterin. L-Serine + 5,6,7,8-Tetrahydromethanopterin <=> 5,10-Methylenetetrahydromethanopterin + Glycine + H2O (R09099, EC 2.1.2.1). Catalysed by glycine hydroxymethyltransferase: FPR_28030.
  2-Phospho-D-glycerate <=> 3-Phospho-D-glycerate (R01518, EC 5.4.2.12). Catalysed by 2,3-bisphosphoglycerate-independent phosphoglycerate mutase: FPR_25880.
  alpha-D-Glucose 6-phosphate <=> beta-D-Fructose 6-phosphate (R02740, EC 5.3.1.9). Catalysed by glucose-6-phosphate isomerase: FPR_06520.
  L-Aspartate 4-semialdehyde <=> (2S,4S)-4-Hydroxy-2,3,4,5-tetrahydrodipicolinate. L-Aspartate 4-semialdehyde + Pyruvate <=> (2S,4S)-4-Hydroxy-2,3,4,5-tetrahydrodipicolinate + H2O (R10147, EC 4.3.3.7). Catalysed by 4-hydroxy-tetrahydrodipicolinate synthase: FPR_17390, FPR_30540.
  Ammonia <=> L-Glutamine. ATP + L-Glutamate + Ammonia <=> ADP + Orthophosphate + L-Glutamine (R00253, EC 6.3.1.2). Catalysed by glutamine synthetase: FPR_29000, FPR_29010.
  3'-Phosphoadenylyl sulfate <=> Adenylyl sulfate. 3'-Phosphoadenylyl sulfate + H2O <=> Adenylyl sulfate + Orthophosphate (R00508, EC 3.1.3.7). Catalysed by bifunctional oligoribonuclease and PAP phosphatase NrnA: FPR_25830.
  Thiosulfate <=> Sulfite. Thiosulfate + Cyanide ion <=> Sulfite + Thiocyanate (R01931, EC 2.8.1.1). Catalysed by thiosulfate sulfurtransferase: FPR_12420.
  D-Glucose 1-phosphate <=> UDP-glucose. UTP + D-Glucose 1-phosphate <=> Diphosphate + UDP-glucose (R00289, EC 2.7.7.9). Catalysed by UTP--glucose-1-phosphate uridylyltransferase: FPR_24280.
  D-Fructose 1-phosphate <=> Glycerone phosphate. D-Fructose 1-phosphate <=> Glycerone phosphate + D-Glyceraldehyde (R02568, EC 4.1.2.13). Catalysed by fructose-bisphosphate aldolase, class II: FPR_05820.
  alpha-D-Glucose <=> beta-D-Glucose (R01602, EC 5.1.3.3). Catalysed by aldose 1-epimerase: FPR_09390.
  beta-D-Glucose <=> beta-D-Glucose 6-phosphate. ATP + beta-D-Glucose <=> ADP + beta-D-Glucose 6-phosphate (R01600, EC 2.7.1.2). Catalysed by glucokinase: FPR_18470.
  alpha-D-Glucose <=> alpha-D-Glucose 6-phosphate. ATP + alpha-D-Glucose <=> ADP + alpha-D-Glucose 6-phosphate (R01786, EC 2.7.1.2). Catalysed by glucokinase: FPR_18470.
  D-Glucose 1-phosphate <=> alpha-D-Glucose 6-phosphate (R00959, EC 5.4.2.2). Catalysed by phosphoglucomutase: FPR_17190, FPR_27610, FPR_28530.
  Butanoyl-CoA <=> Crotonoyl-CoA. Butanoyl-CoA + FAD <=> FADH2 + Crotonoyl-CoA (R01175, EC 1.3.8.1). Catalysed by butyryl-CoA dehydrogenase: FPR_29610.
  D-Glucuronate <=> D-Fructuronate (R01482, EC 5.3.1.12). Catalysed by glucuronate isomerase: FPR_15620.
  L-Homoserine <=> O-Phospho-L-homoserine. ATP + L-Homoserine <=> ADP + O-Phospho-L-homoserine (R01771, EC 2.7.1.39). Catalysed by homoserine kinase: FPR_21070.
  O-Phospho-L-homoserine <=> L-Threonine. O-Phospho-L-homoserine + H2O <=> L-Threonine + Orthophosphate (R01466, EC 4.2.3.1). Catalysed by threonine synthase: FPR_31290.
  L-Threonine <=> Glycine. L-Threonine <=> Glycine + Acetaldehyde (R00751, EC 4.1.2.48). Catalysed by threonine aldolase: FPR_03100.
  L-Homoserine <=> L-Aspartate 4-semialdehyde. L-Homoserine + NAD+ <=> L-Aspartate 4-semialdehyde + NADH + H+ (R01773, EC 1.1.1.3). Catalysed by homoserine dehydrogenase: FPR_21060.
  L-Homoserine <=> L-Aspartate 4-semialdehyde. L-Homoserine + NADP+ <=> L-Aspartate 4-semialdehyde + NADPH + H+ (R01775, EC 1.1.1.3). Catalysed by homoserine dehydrogenase: FPR_21060.
  L-Homoserine <=> O-Succinyl-L-homoserine. Succinyl-CoA + L-Homoserine <=> CoA + O-Succinyl-L-homoserine (R01777, EC 2.3.1.46). Catalysed by homoserine O-succinyltransferase/O-acetyltransferase: FPR_06430.
  Pectin <=> Pectate. Pectin + n H2O <=> n Methanol + Pectate (R02362, EC 3.1.1.11). Catalysed by pectinesterase: FPR_11220.
  L-Rhamnose <=> L-Rhamnulose (R02437, EC 5.3.1.14). Catalysed by L-rhamnose isomerase: FPR_25520.
  L-Rhamnulose <=> L-Rhamnulose 1-phosphate. ATP + L-Rhamnulose <=> ADP + L-Rhamnulose 1-phosphate (R03014, EC 2.7.1.5). Catalysed by rhamnulokinase: FPR_25530.
  L-Rhamnulose 1-phosphate <=> (S)-Lactaldehyde + Glycerone phosphate. L-Rhamnulose 1-phosphate <=> Glycerone phosphate + (S)-Lactaldehyde (R02263, EC 4.1.2.19). Catalysed by rhamnulose-1-phosphate aldolase: FPR_25510.
  D-Mannonate <=> D-Fructuronate. D-Mannonate + NAD+ <=> D-Fructuronate + NADH + H+ (R02454, EC 1.1.1.57). Catalysed by fructuronate reductase: FPR_21250.
  LL-2,6-Diaminoheptanedioate <=> meso-2,6-Diaminoheptanedioate (R02735, EC 5.1.1.7). Catalysed by diaminopimelate epimerase: FPR_20320.
  meso-2,6-Diaminoheptanedioate <=> L-Lysine. meso-2,6-Diaminoheptanedioate <=> L-Lysine + CO2 (R00451, EC 4.1.1.20). Catalysed by diaminopimelate decarboxylase: FPR_21430.
  D-Fructose <=> D-Fructose 1-phosphate. Protein N(pi)-phospho-L-histidine + D-Fructose <=> Protein histidine + D-Fructose 1-phosphate (R03232, EC 2.7.1.202). Catalysed by fructose PTS system EIIBC or EIIC component: FPR_05440.
  D-Allose 6-phosphate <=> D-Allulose 6-phosphate (R09030, EC 5.3.1.6). Catalysed by ribose 5-phosphate isomerase B: FPR_06030.
  O-Phospho-L-serine <=> 3-Phosphonooxypyruvate. O-Phospho-L-serine + 2-Oxoglutarate <=> 3-Phosphonooxypyruvate + L-Glutamate (R04173, EC 2.6.1.52). Catalysed by phosphoserine aminotransferase: FPR_01900.
  2,3,4,5-Tetrahydrodipicolinate <=> (2S,4S)-4-Hydroxy-2,3,4,5-tetrahydrodipicolinate. 2,3,4,5-Tetrahydrodipicolinate + NAD+ + H2O <=> (2S,4S)-4-Hydroxy-2,3,4,5-tetrahydrodipicolinate + NADH + H+ (R04198, EC 1.17.1.8). Catalysed by 4-hydroxy-tetrahydrodipicolinate reductase: FPR_30530.
  2,3,4,5-Tetrahydrodipicolinate <=> (2S,4S)-4-Hydroxy-2,3,4,5-tetrahydrodipicolinate. 2,3,4,5-Tetrahydrodipicolinate + NADP+ + H2O <=> (2S,4S)-4-Hydroxy-2,3,4,5-tetrahydrodipicolinate + NADPH + H+ (R04199, EC 1.17.1.8). Catalysed by 4-hydroxy-tetrahydrodipicolinate reductase: FPR_30530.
  N-Succinyl-LL-2,6-diaminoheptanedioate <=> N-Succinyl-2-L-amino-6-oxoheptanedioate. N-Succinyl-LL-2,6-diaminoheptanedioate + 2-Oxoglutarate <=> N-Succinyl-2-L-amino-6-oxoheptanedioate + L-Glutamate (R04475, EC 2.6.1.17). Catalysed by acetylornithine/N-succinyldiaminopimelate aminotransferase: FPR_18330.
  Chloroacetic acid <=> Glycolate. Chloroacetic acid + H2O <=> Glycolate + Hydrochloric acid (R05287, EC 3.8.1.2). Catalysed by 2-haloacid dehalogenase: FPR_24620.
  D-Mannonate <=> 2-Dehydro-3-deoxy-D-gluconate. D-Mannonate <=> 2-Dehydro-3-deoxy-D-gluconate + H2O (R05606, EC 4.2.1.8). Catalysed by mannonate dehydratase: FPR_21240.
  scyllo-Inositol <=> 2,4,6/3,5-Pentahydroxycyclohexanone. scyllo-Inositol + NADP+ <=> 2,4,6/3,5-Pentahydroxycyclohexanone + NADPH + H+ (R09954, EC 1.1.1.-). Catalysed by scyllo-inositol 2-dehydrogenase (NADP+): FPR_13610.

Other genes on the map:
  FPR_14540: 4-deoxy-L-threo-5-hexulose uronate isomerase [K01815; EC 5.3.1.17]
  FPR_09860: Cupin domain. [K26933; EC 4.2.99.25]

Modules complete in this genome:
  Galacturonate degradation, bacteria, galacturonate => pyruvate + glyceraldehyde-3P (M00631)
  Phosphate acetyltransferase-acetate kinase pathway, acetyl-CoA => acetate (M00579)
